Purine and Pyrimidine Biosynthesis in an organism or community that the file does not name
Subsystem of Model Exported from COBRA Toolbox (ZenglerLab/Thauera), a genome-scale metabolic model of an organism or community that the file does not name. It holds 29 reactions and 17 genes.

1. Dihydroorotic acid (menaquinone-8) (DHORD5)
   (S)-Dihydroorotate + Menaquinone 8 => Orotate + Menaquinol 8  (unknownCompartment1)

2. Orotate phosphoribosyltransferase (ORPT), EC 2.4.2.10
   Orotidine 5'-phosphate + Diphosphate <=> 5-Phospho-alpha-D-ribose 1-diphosphate + Orotate  (unknownCompartment1)
   Genes: TMZ1T_RS03335

3. Glutamine phosphoribosyldiphosphate amidotransferase (GLUPRT), EC 2.4.2.14
   L-Glutamine + H2O + 5-Phospho-alpha-D-ribose 1-diphosphate => Diphosphate + L-Glutamate + 5-Phospho-beta-D-ribosylamine  (unknownCompartment1)
   Genes: TMZ1T_RS14615

4. Phosphoribosylglycinamide synthase (PRAGSr), EC 6.3.4.13
   ATP + Glycine + 5-Phospho-beta-D-ribosylamine <=> H+ + ADP + Phosphate + N1-(5-Phospho-D-ribosyl)glycinamide  (unknownCompartment1)
   Genes: TMZ1T_RS07095

5. Phosphoribosylglycinamide formyltransferase (GARFT), EC 2.1.2.2
   10-Formyltetrahydrofolate + N1-(5-Phospho-D-ribosyl)glycinamide <=> H+ + 5,6,7,8-Tetrahydrofolate + N2-Formyl-N1-(5-phospho-D-ribosyl)glycinamide  (unknownCompartment1)
   Genes: TMZ1T_RS09030

6. Phosphoribosylformylglycinamidine synthase (PRFGS), EC 6.3.5.3
   ATP + L-Glutamine + H2O + N2-Formyl-N1-(5-phospho-D-ribosyl)glycinamide => 2-(Formamido)-N1-(5-phospho-D-ribosyl)acetamidine + H+ + ADP + Phosphate + L-Glutamate  (unknownCompartment1)
   Genes: TMZ1T_RS15390

7. Phosphoribosylaminoimidazole synthase (PRAIS), EC 6.3.3.1
   2-(Formamido)-N1-(5-phospho-D-ribosyl)acetamidine + ATP => 2 H+ + ADP + 5-amino-1-(5-phospho-D-ribosyl)imidazole + Phosphate  (unknownCompartment1)

8. Phosphoribosylaminoimidazole carboxylase (AIRC2), EC 6.3.4.18
   5-amino-1-(5-phospho-D-ribosyl)imidazole + ATP + Bicarbonate => H+ + ADP + Phosphate + 5-phosphoribosyl-5-carboxyaminoimidazole  (unknownCompartment1)

9. Phosphoribosylaminoimidazole carboxylase (mutase rxn) (AIRC3), EC 5.4.99.18
   5-amino-1-(5-phospho-D-ribosyl)imidazole-4-carboxylate <=> 5-phosphoribosyl-5-carboxyaminoimidazole  (unknownCompartment1)
   Genes: TMZ1T_RS15320

10. Phosphoribosylaminoimidazole carboxylase (AIRCr), EC 4.1.1.21
   5-amino-1-(5-phospho-D-ribosyl)imidazole + CO2 <=> H+ + 5-amino-1-(5-phospho-D-ribosyl)imidazole-4-carboxylate  (unknownCompartment1)
   Genes: TMZ1T_RS15315 and TMZ1T_RS15320

11. Phosphoribosylaminoimidazolesuccinocarboxamide synthase (PRASCSi), EC 6.3.2.6
   5-amino-1-(5-phospho-D-ribosyl)imidazole-4-carboxylate + L-Aspartate + ATP => H+ + ADP + Phosphate + (S)-2-[5-Amino-1-(5-phospho-D-ribosyl)imidazole-4-carboxamido]succinate  (unknownCompartment1)

12. Adenylosuccinate lyase (ADSL2r), EC 4.3.2.2
   (S)-2-[5-Amino-1-(5-phospho-D-ribosyl)imidazole-4-carboxamido]succinate <=> 5-Amino-1-(5-Phospho-D-ribosyl)imidazole-4-carboxamide + Fumarate  (unknownCompartment1)
   Genes: TMZ1T_RS16495

13. Phosphoribosylaminoimidazolecarboxamide formyltransferase (AICART), EC 2.1.2.3
   10-Formyltetrahydrofolate + 5-Amino-1-(5-Phospho-D-ribosyl)imidazole-4-carboxamide <=> 5,6,7,8-Tetrahydrofolate + 5-Formamido-1-(5-phospho-D-ribosyl)imidazole-4-carboxamide  (unknownCompartment1)
   Genes: TMZ1T_RS07100

14. IMP cyclohydrolase (IMPC), EC 2.1.2.3, 3.5.4.10
   IMP + H2O <=> 5-Formamido-1-(5-phospho-D-ribosyl)imidazole-4-carboxamide  (unknownCompartment1)
   Genes: TMZ1T_RS07100

15. Adenylsuccinate lyase (ADSL1r), EC 4.3.2.2
   N6-(1,2-Dicarboxyethyl)-AMP <=> Fumarate + AMP  (unknownCompartment1)
   Genes: TMZ1T_RS16495

16. Phosphoribosylaminoimidazole carboxylase ATP dependent (AIRC1)
   5-amino-1-(5-phospho-D-ribosyl)imidazole + ATP + H2O + CO2 => 2 H+ + ADP + 5-amino-1-(5-phospho-D-ribosyl)imidazole-4-carboxylate + Phosphate  (unknownCompartment1)
   Genes: TMZ1T_RS15315 and TMZ1T_RS15320

17. Guanine phosphoribosyltransferase (GUAPRT), EC 2.4.2.22, 2.4.2.7, 2.4.2.8
   Guanine + 5-Phospho-alpha-D-ribose 1-diphosphate => Diphosphate + GMP  (unknownCompartment1)
   Genes: TMZ1T_RS03255 or TMZ1T_RS11950

18. GMP reductase (GMPR), EC 1.7.1.7
   2 H+ + GMP + NADPH => IMP + Ammonium + NADP+  (unknownCompartment1)

19. IMP dehydrogenase (IMPD), EC 1.1.1.205
   NAD+ + IMP + H2O => H+ + Xanthosine 5'-phosphate + NADH  (unknownCompartment1)
   Genes: TMZ1T_RS12510

20. GMP synthase (GMPS2), EC 6.3.5.2
   ATP + L-Glutamine + Xanthosine 5'-phosphate + H2O => 2 H+ + Diphosphate + L-Glutamate + GMP + AMP  (unknownCompartment1)

21. GMP synthase (GMPS), EC 6.3.5.2
   Ammonium + ATP + Xanthosine 5'-phosphate => 2 H+ + Diphosphate + GMP + AMP  (unknownCompartment1)

22. Adenylosuccinate synthase (ADSS), EC 6.3.4.4
   L-Aspartate + IMP + GTP => 2 H+ + Phosphate + GDP + N6-(1,2-Dicarboxyethyl)-AMP  (unknownCompartment1)
   Genes: TMZ1T_RS16325

23. Hypoxanthine phosphoribosyltransferase (Hypoxanthine) (HXPRT), EC 2.4.2.8
   5-Phospho-alpha-D-ribose 1-diphosphate + Hypoxanthine => IMP + Diphosphate  (unknownCompartment1)
   Genes: TMZ1T_RS03255

24. Dihydroorotase (DHORTS), EC 3.5.2.3
   (S)-Dihydroorotate + H2O <=> H+ + N-Carbamoyl-L-aspartate  (unknownCompartment1)
   Genes: TMZ1T_RS16625

25. Orotidine-5'-phosphate decarboxylase (OMPDC), EC 4.1.1.23
   H+ + Orotidine 5'-phosphate => UMP + CO2  (unknownCompartment1)

26. Dihydoorotic acid dehydrogenase (quinone8) (DHORD2)
   (S)-Dihydroorotate + Ubiquinone-8 => Ubiquinol-8 + Orotate  (unknownCompartment1)

27. CTP synthase (glutamine) (CTPS2), EC 6.3.4.2
   ATP + UTP + L-Glutamine + H2O => 2 H+ + CTP + ADP + Phosphate + L-Glutamate  (unknownCompartment1)
   Genes: TMZ1T_RS08210

28. Aspartate carbamoyltransferase (ASPCT), EC 2.1.3.2
   L-Aspartate + Carbamoyl phosphate => H+ + Phosphate + N-Carbamoyl-L-aspartate  (unknownCompartment1)
   Genes: TMZ1T_RS17930

29. Allantoinase (ALLTN), EC 3.5.2.5
   H2O + Allantoin => H+ + Allantoate  (unknownCompartment1)
   Genes: TMZ1T_RS06590

Genes: TMZ1T_RS07100, TMZ1T_RS12510, TMZ1T_RS16625, TMZ1T_RS03335, TMZ1T_RS15320, TMZ1T_RS16495, TMZ1T_RS08210, TMZ1T_RS16325, TMZ1T_RS17930, TMZ1T_RS14615, TMZ1T_RS09030, TMZ1T_RS07095, TMZ1T_RS15390, TMZ1T_RS15315, TMZ1T_RS03255, TMZ1T_RS11950, TMZ1T_RS06590